One subsystem of output_orthofinder_from_sf301 (PaulineGHG/aucomana), a genome-scale metabolic model of an organism or community that the file does not name: 3 reactions and 3 genes.

reaction | equation | compartment | EC | gene rule | PMID
glycine decarboxylase, P protein of glycine cleavage system | glycine + H+ + a [glycine-cleavage complex H protein] N6-[(R)-lipoyl]-L-lysine <=> a [glycine-cleavage complex H protein] N6-aminomethyldihydrolipoyl-L-lysine + CO2 | cytosol | - | (c3483) or (c3485) | -
glycine decarboxylase, P protein of glycine cleavage system | a [glycine-cleavage complex H protein] N6-aminomethyldihydrolipoyl-L-lysine + a tetrahydrofolate <=> a [glycine-cleavage complex H protein] N6-dihydrolipoyl-L-lysine + a 5,10-methylenetetrahydrofolate + ammonium | cytosol | - | (c3483) or (c3485) | -
glycine decarboxylase, P protein of glycine cleavage system | a [glycine-cleavage complex H protein] N6-dihydrolipoyl-L-lysine + NAD+ <=> a [glycine-cleavage complex H protein] N6-[(R)-lipoyl]-L-lysine + NADH + H+ | cytosol | - | (c0145) or (c3483) or (c3485) | -

Subsystem: glycine cleavage